A KEGG organism pathway
Organism: Pseudoalteromonas sp. LC2018020214 (Prokaryotes > Bacteria > other Gammaproteobacteria > Pseudoalteromonas)
The steps and any description are KEGG's general ones. This genome's genes are matched to them by orthology.

[Reaction sequence 1]
1. Pyruvate => (S)-2-Acetolactate. (S)-2-Acetolactate + CO2 <=> 2 Pyruvate (R00226, EC 2.2.1.6). Catalysed by acetolactate synthase I/II/III large subunit: JG479_01525, JG479_17230; acetolactate synthase I/III small subunit: ilvN (JG479_17235); acetolactate synthase II small subunit: ilvM (JG479_01530).
2. (S)-2-Acetolactate <=> 3-Hydroxy-3-methyl-2-oxobutanoic acid (R05071, EC 1.1.1.86). Catalysed by ketol-acid reductoisomerase: ilvC (JG479_04810).
3. 3-Hydroxy-3-methyl-2-oxobutanoic acid => (R)-2,3-Dihydroxy-3-methylbutanoate. (R)-2,3-Dihydroxy-3-methylbutanoate + NADP+ <=> 3-Hydroxy-3-methyl-2-oxobutanoic acid + NADPH + H+ (R04440, EC 1.1.1.86). Catalysed by ketol-acid reductoisomerase: ilvC.
* Alternative to steps 2-3: (S)-2-Acetolactate => (R)-2,3-Dihydroxy-3-methylbutanoate. (R)-2,3-Dihydroxy-3-methylbutanoate + NADP+ <=> (S)-2-Acetolactate + NADPH + H+ (R04439, EC 1.1.1.86). Catalysed by ketol-acid reductoisomerase: ilvC.
4. (R)-2,3-Dihydroxy-3-methylbutanoate => 3-Methyl-2-oxobutanoic acid. (R)-2,3-Dihydroxy-3-methylbutanoate <=> 3-Methyl-2-oxobutanoic acid + H2O (R04441, EC 4.2.1.9). Catalysed by dihydroxy-acid dehydratase: ilvD (JG479_01535).
5. 3-Methyl-2-oxobutanoic acid <=> L-Valine. L-Valine + 2-Oxoglutarate <=> 3-Methyl-2-oxobutanoic acid + L-Glutamate (R01214, EC 2.6.1.42). Catalysed by branched-chain amino acid aminotransferase: JG479_09345.
6. New starting compound: 2-Oxobutanoate => (S)-2-Aceto-2-hydroxybutanoate. Pyruvate + 2-Oxobutanoate <=> (S)-2-Aceto-2-hydroxybutanoate + CO2 (R08648, EC 2.2.1.6). Catalysed by acetolactate synthase I/II/III large subunit: JG479_01525, JG479_17230; acetolactate synthase I/III small subunit: ilvN; acetolactate synthase II small subunit: ilvM.
7. (S)-2-Aceto-2-hydroxybutanoate <=> (R)-3-Hydroxy-3-methyl-2-oxopentanoate (R05069, EC 1.1.1.86). Catalysed by ketol-acid reductoisomerase: ilvC.
8. (R)-3-Hydroxy-3-methyl-2-oxopentanoate => (R)-2,3-Dihydroxy-3-methylpentanoate. (R)-2,3-Dihydroxy-3-methylpentanoate + NADP+ <=> (R)-3-Hydroxy-3-methyl-2-oxopentanoate + NADPH + H+ (R05068, EC 1.1.1.86). Catalysed by ketol-acid reductoisomerase: ilvC.
9. (R)-2,3-Dihydroxy-3-methylpentanoate => (S)-3-Methyl-2-oxopentanoic acid. (R)-2,3-Dihydroxy-3-methylpentanoate <=> (S)-3-Methyl-2-oxopentanoic acid + H2O (R05070, EC 4.2.1.9). Catalysed by dihydroxy-acid dehydratase: ilvD.
10. (S)-3-Methyl-2-oxopentanoic acid <=> L-Isoleucine. L-Isoleucine + 2-Oxoglutarate <=> (S)-3-Methyl-2-oxopentanoic acid + L-Glutamate (R02199, EC 2.6.1.42). Catalysed by branched-chain amino acid aminotransferase: JG479_09345.

[Reaction sequence 2]
1. Oxaloacetate + Acetyl-CoA => Citrate. Citrate + CoA <=> Acetyl-CoA + H2O + Oxaloacetate (R00351, EC 2.3.3.1, 2.3.3.5). Catalysed by citrate synthase: JG479_08370; 2-methylcitrate synthase: prpC (JG479_06645).
2. Citrate => Isocitrate. Citrate <=> cis-Aconitate + H2O (R01325, EC 4.2.1.3). Catalysed by aconitate hydratase 2 / 2-methylisocitrate dehydratase: acnB (JG479_00880); aconitate hydratase A / 2-methylisocitrate dehydratase: acnA (JG479_00755). Then: Isocitrate <=> cis-Aconitate + H2O (R01900, EC 4.2.1.3). Catalysed by aconitate hydratase 2 / 2-methylisocitrate dehydratase: acnB; aconitate hydratase A / 2-methylisocitrate dehydratase: acnA. Alternatively: Citrate <=> Isocitrate (R01324, EC 4.2.1.3). Catalysed by aconitate hydratase 2 / 2-methylisocitrate dehydratase: acnB; aconitate hydratase A / 2-methylisocitrate dehydratase: acnA.
3. Isocitrate => 2-Oxoglutarate. Isocitrate + NADP+ <=> Oxalosuccinate + NADPH + H+ (R01899, EC 1.1.1.42). Catalysed by isocitrate dehydrogenase: icd (JG479_06770), JG479_08770. Then: Oxalosuccinate <=> 2-Oxoglutarate + CO2 (R00268, EC 1.1.1.42). Catalysed by isocitrate dehydrogenase: icd, JG479_08770. Alternatively: Isocitrate + NADP+ <=> 2-Oxoglutarate + CO2 + NADPH + H+ (R00267, EC 1.1.1.42). Catalysed by isocitrate dehydrogenase: icd, JG479_08770. Alternatively: Isocitrate + NAD+ <=> 2-Oxoglutarate + CO2 + NADH + H+ (R00709, EC 1.1.1.41). Catalysed by isocitrate dehydrogenase (NAD+): JG479_17220.

[Reaction sequence 3]
1. L-Glutamate => N-Acetyl-L-glutamate. Acetyl-CoA + L-Glutamate <=> CoA + N-Acetyl-L-glutamate (R00259, EC 2.3.1.1). Catalysed by argininosuccinate lyase / amino-acid N-acetyltransferase: argH (JG479_03990).
2. N-Acetyl-L-glutamate => N-Acetyl-L-glutamate 5-phosphate. ATP + N-Acetyl-L-glutamate <=> ADP + N-Acetyl-L-glutamate 5-phosphate (R02649, EC 2.7.2.8). Catalysed by acetylglutamate kinase: argB (JG479_03975).
3. N-Acetyl-L-glutamate 5-phosphate => N-Acetyl-L-glutamate 5-semialdehyde. N-Acetyl-L-glutamate 5-semialdehyde + Orthophosphate + NADP+ <=> N-Acetyl-L-glutamate 5-phosphate + NADPH + H+ (R03443, EC 1.2.1.38). Catalysed by N-acetyl-gamma-glutamyl-phosphate reductase: argC (JG479_03970).
4. N-Acetyl-L-glutamate 5-semialdehyde => N-Acetylornithine. N-Acetylornithine + 2-Oxoglutarate <=> N-Acetyl-L-glutamate 5-semialdehyde + L-Glutamate (R02283, EC 2.6.1.11). Catalysed by acetylornithine/N-succinyldiaminopimelate aminotransferase: JG479_01120, JG479_17470.
5. N-Acetylornithine => L-Ornithine. N-Acetylornithine + H2O <=> Acetate + L-Ornithine (R00669, EC 3.5.1.16). Catalysed by acetylornithine deacetylase: argE (JG479_03965).

[Reaction sequence 4]
1. 3-Methyl-2-oxobutanoic acid + Acetyl-CoA => alpha-Isopropylmalate. alpha-Isopropylmalate + CoA <=> Acetyl-CoA + 3-Methyl-2-oxobutanoic acid + H2O (R01213, EC 2.3.3.13). Catalysed by 2-isopropylmalate synthase: leuA (JG479_00700).
2. alpha-Isopropylmalate => (2R,3S)-3-Isopropylmalate. alpha-Isopropylmalate <=> 2-Isopropylmaleate + H2O (R03968, EC 4.2.1.33). Catalysed by 3-isopropylmalate/(R)-2-methylmalate dehydratase large subunit: leuC (JG479_00710); 3-isopropylmalate/(R)-2-methylmalate dehydratase small subunit: leuD (JG479_00715). Then: (2R,3S)-3-Isopropylmalate <=> 2-Isopropylmaleate + H2O (R04001, EC 4.2.1.33). Catalysed by 3-isopropylmalate/(R)-2-methylmalate dehydratase large subunit: leuC; 3-isopropylmalate/(R)-2-methylmalate dehydratase small subunit: leuD.
3. (2R,3S)-3-Isopropylmalate => 4-Methyl-2-oxopentanoate. (2R,3S)-3-Isopropylmalate + NAD+ <=> (2S)-2-Isopropyl-3-oxosuccinate + NADH + H+ (R04426, EC 1.1.1.85). Catalysed by 3-isopropylmalate dehydrogenase: leuB (JG479_00705). Then: 4-Methyl-2-oxopentanoate + CO2 <=> (2S)-2-Isopropyl-3-oxosuccinate (R01652). Non-enzymatic.

[Reaction sequence 5 (genes listed for only part of it)]
1. Pyruvate => (R)-2-Methylmalate. Reaction R07399. No gene is listed for this step.
2. (R)-2-Methylmalate => 2-Methylmaleate. (R)-2-Methylmalate <=> 2-Methylmaleate + H2O (R03896, EC 4.2.1.35). Catalysed by 3-isopropylmalate/(R)-2-methylmalate dehydratase large subunit: leuC; 3-isopropylmalate/(R)-2-methylmalate dehydratase small subunit: leuD.
3. 2-Methylmaleate => D-erythro-3-Methylmalate. 2-Methylmaleate + H2O <=> D-erythro-3-Methylmalate (R03898, EC 4.2.1.35). Catalysed by 3-isopropylmalate/(R)-2-methylmalate dehydratase large subunit: leuC; 3-isopropylmalate/(R)-2-methylmalate dehydratase small subunit: leuD.
4. D-erythro-3-Methylmalate => 2-Oxobutanoate. 2-Oxobutanoate + CO2 + NADH + H+ <=> D-erythro-3-Methylmalate + NAD+ (R00994, EC 1.1.1.85). Catalysed by 3-isopropylmalate dehydrogenase: leuB.

[Further reactions]
* L-Aspartate => 4-Phospho-L-aspartate. ATP + L-Aspartate <=> ADP + 4-Phospho-L-aspartate (R00480, EC 2.7.2.4). Catalysed by aspartate kinase: lysC (JG479_09620), JG479_13515.
* 4-Phospho-L-aspartate => L-Aspartate 4-semialdehyde. L-Aspartate 4-semialdehyde + Orthophosphate + NADP+ <=> 4-Phospho-L-aspartate + NADPH + H+ (R02291, EC 1.2.1.11). Catalysed by aspartate-semialdehyde dehydrogenase: JG479_04975, asd (JG479_16915).
* 2-Oxoglutarate <=> L-Glutamate. L-Alanine + 2-Oxoglutarate <=> Pyruvate + L-Glutamate (R00258, EC 2.6.1.2). Catalysed by alanine-synthesizing transaminase: JG479_06860.
* Links 2-Oxoglutarate + L-Phenylalanine and L-Glutamate + Phenylpyruvate. L-Phenylalanine + 2-Oxoglutarate <=> Phenylpyruvate + L-Glutamate (R00694, EC 2.6.1.1). Catalysed by aspartate aminotransferase: JG479_11430.
* Links 2-Oxoglutarate + L-Tyrosine and L-Glutamate + 3-(4-Hydroxyphenyl)pyruvate. L-Tyrosine + 2-Oxoglutarate <=> 3-(4-Hydroxyphenyl)pyruvate + L-Glutamate (R00734, EC 2.6.1.1). Catalysed by aspartate aminotransferase: JG479_11430.
* 2-Oxoglutarate => Succinyl-CoA. 2-Oxoglutarate + CoA + NAD+ <=> Succinyl-CoA + CO2 + NADH + H+ (R08549, EC 1.2.1.105). Catalysed by 2-oxoglutarate dehydrogenase E1 component: sucA (JG479_08345); dihydrolipoyl dehydrogenase: JG479_04340, lpdA (JG479_14325); 2-oxoglutarate dehydrogenase E2 component (dihydrolipoamide succinyltransferase): odhB (JG479_08340).
* 2-Oxoadipate => Glutaryl-CoA. 2-Oxoadipate + CoA + NAD+ <=> Glutaryl-CoA + CO2 + NADH + H+ (R01933, EC 1.2.1.-). Catalysed by dihydrolipoyl dehydrogenase: JG479_04340, lpdA; 2-oxoglutarate dehydrogenase E2 component (dihydrolipoamide succinyltransferase): odhB.
* Pyruvate => Acetyl-CoA. Pyruvate + CoA + NAD+ <=> Acetyl-CoA + CO2 + NADH + H+ (R00209, EC 1.2.1.104). Catalysed by pyruvate dehydrogenase E1 component: aceE (JG479_14335); dihydrolipoyl dehydrogenase: JG479_04340, lpdA; pyruvate dehydrogenase E2 component (dihydrolipoyllysine-residue acetyltransferase): aceF (JG479_14330).
* 3-Methyl-2-oxobutanoic acid => 2-Methylpropanoyl-CoA. 3-Methyl-2-oxobutanoic acid + CoA + NAD+ <=> 2-Methylpropanoyl-CoA + CO2 + NADH + H+ (R01210, EC 1.2.1.25). Catalysed by 2-oxoisovalerate dehydrogenase E1 component subunit alpha: JG479_08275; 2-oxoisovalerate dehydrogenase E1 component subunit beta: JG479_08270; dihydrolipoyl dehydrogenase: JG479_04340, lpdA; 2-oxoisovalerate dehydrogenase E2 component (dihydrolipoyl transacylase): JG479_08265.
* 2-Oxobutanoate <=> (S)-2-Aminobutanoate. (S)-2-Aminobutanoate + 2-Oxoglutarate <=> 2-Oxobutanoate + L-Glutamate (R10991, EC 2.6.1.42). Catalysed by branched-chain amino acid aminotransferase: JG479_09345.
* (S)-3-Methyl-2-oxopentanoic acid => (S)-2-Methylbutanoyl-CoA. (S)-3-Methyl-2-oxopentanoic acid + CoA + NAD+ <=> (S)-2-Methylbutanoyl-CoA + CO2 + NADH + H+ (R03171, EC 1.2.1.25). Catalysed by 2-oxoisovalerate dehydrogenase E1 component subunit alpha: JG479_08275; 2-oxoisovalerate dehydrogenase E1 component subunit beta: JG479_08270; dihydrolipoyl dehydrogenase: JG479_04340, lpdA; 2-oxoisovalerate dehydrogenase E2 component (dihydrolipoyl transacylase): JG479_08265.
* Oxaloacetate <=> L-Aspartate. L-Aspartate + 2-Oxoglutarate <=> Oxaloacetate + L-Glutamate (R00355, EC 2.6.1.1). Catalysed by aspartate aminotransferase: JG479_11430.
* alpha-Isopropylmalate => (2R,3S)-3-Isopropylmalate. (2R,3S)-3-Isopropylmalate <=> alpha-Isopropylmalate (R10170, EC 4.2.1.33). Catalysed by 3-isopropylmalate/(R)-2-methylmalate dehydratase large subunit: leuC; 3-isopropylmalate/(R)-2-methylmalate dehydratase small subunit: leuD.
* (2R,3S)-3-Isopropylmalate => 4-Methyl-2-oxopentanoate. (2R,3S)-3-Isopropylmalate + NAD+ <=> 4-Methyl-2-oxopentanoate + CO2 + NADH + H+ (R10052, EC 1.1.1.85). Catalysed by 3-isopropylmalate dehydrogenase: leuB.
* 4-Methyl-2-oxopentanoate <=> L-Leucine. L-Leucine + 2-Oxoglutarate <=> 4-Methyl-2-oxopentanoate + L-Glutamate (R01090, EC 2.6.1.42). Catalysed by branched-chain amino acid aminotransferase: JG479_09345.
* 4-Methyl-2-oxopentanoate => 3-Methylbutanoyl-CoA. 4-Methyl-2-oxopentanoate + CoA + NAD+ <=> 3-Methylbutanoyl-CoA + CO2 + NADH + H+ (R01651, EC 1.2.1.25). Catalysed by 2-oxoisovalerate dehydrogenase E1 component subunit alpha: JG479_08275; 2-oxoisovalerate dehydrogenase E1 component subunit beta: JG479_08270; dihydrolipoyl dehydrogenase: JG479_04340, lpdA; 2-oxoisovalerate dehydrogenase E2 component (dihydrolipoyl transacylase): JG479_08265.
* 2-(2'-Methylthio)ethylmalic acid <=> 3-(2'-Methylthio)ethylmalic acid (R08620, EC 4.2.1.170). Catalysed by 3-isopropylmalate/(R)-2-methylmalate dehydratase large subunit: leuC.
* Links 2-Oxo-5-methylthiopentanoic acid and Homomethionine. 2-Oxo-5-methylthiopentanoic acid + L-Amino acid <=> Homomethionine + 2-Oxo acid (R08622, EC 2.6.1.-). Catalysed by branched-chain amino acid aminotransferase: JG479_09345.
* 2-(3'-Methylthio)propylmalic acid <=> 3-(3'-Methylthio)propylmalic acid (R08624, EC 4.2.1.170). Catalysed by 3-isopropylmalate/(R)-2-methylmalate dehydratase large subunit: leuC.
* Links 2-Oxo-6-methylthiohexanoic acid and Dihomomethionine. 2-Oxo-6-methylthiohexanoic acid + L-Amino acid <=> Dihomomethionine + 2-Oxo acid (R08626, EC 2.6.1.-). Catalysed by branched-chain amino acid aminotransferase: JG479_09345.
* 2-(4'-Methylthio)butylmalic acid <=> 3-(4'-Methylthio)butylmalic acid (R08628, EC 4.2.1.170). Catalysed by 3-isopropylmalate/(R)-2-methylmalate dehydratase large subunit: leuC.
* 2-(5'-Methylthio)pentylmalic acid <=> 3-(5'-Methylthio)pentylmalic acid (R08634, EC 4.2.1.170). Catalysed by 3-isopropylmalate/(R)-2-methylmalate dehydratase large subunit: leuC.
* 2-(6'-Methylthio)hexylmalic acid <=> 3-(6'-Methylthio)hexylmalic acid (R08641, EC 4.2.1.170). Catalysed by 3-isopropylmalate/(R)-2-methylmalate dehydratase large subunit: leuC.
* 2-(7'-Methylthio)heptylmalic acid <=> 3-(7'-Methylthio)heptylmalic acid (R08645, EC 4.2.1.170). Catalysed by 3-isopropylmalate/(R)-2-methylmalate dehydratase large subunit: leuC.

The pathway described above: 2-Oxocarboxylic acid metabolism - Pseudoalteromonas sp. LC2018020214
KEGG pathway pslc01210
Class: Pathway map

[Modules complete in this genome]
* Valine/isoleucine biosynthesis, pyruvate => valine / 2-oxobutanoate => isoleucine (M00019)
* Ornithine biosynthesis, glutamate => ornithine (M00028)
* Citrate cycle, first carbon oxidation, oxaloacetate => 2-oxoglutarate (M00010)
* Citrate cycle, second carbon oxidation, 2-oxoglutarate => oxaloacetate (M00011)
* Leucine biosynthesis, 2-oxoisovalerate => 2-oxoisocaproate (M00432)
* Pyruvate oxidation, pyruvate => acetyl-CoA (M00307)
